One subsystem of Campylobacter_jejuni_subsp._jejuni_NCTC_11168_SEED_model (dengxiao01/model_contorl), a genome-scale metabolic model of Campylobacter jejuni subsp. jejuni NCTC 11168 = ATCC 700819: 2 reactions and 1 gene.
The model file names no subsystems; reactions are grouped by the subsystem or pathway that their identifiers have in BiGG, VMH, KEGG or MetaCyc, so a group may be only a fragment of its pathway.

- L-proline [extracellular region] + Na(+) [extracellular region] ⇌ L-proline [cytoplasm] + Na(+) [cytoplasm]. mnxr103197c2c3, encoded by peg.1417. Rhea 28967, 28968; MetaNetX MNXR103197.
Boundary reactions, extracellular region, both ways: phosphate.

Subsystem: Transport, mitochondria